One subsystem of output_pathwaytools_IAI1 (PaulineGHG/aucomana), a genome-scale metabolic model of an organism or community that the file does not name: 3 reactions and 4 genes.

reaction | equation | compartment | EC | gene rule | PMID
acetyl-CoA synthetase | CoA + ATP + acetate → acetyl-CoA + diphosphate + AMP | cytosol | - | ECIAI1_4302 | -
malate synthase G | glyoxylate + acetyl-CoA + H2O → H+ + (S)-malate + CoA | cytosol | - | (ECIAI1_4234) or (ECIAI1_3117) | -
malate dehydrogenase, (decarboxylating, NAD-requiring) (malic enzyme) | (S)-malate + NAD+ → pyruvate + CO2 + NADH | cytosol | - | ECIAI1_1483 | -

Genes: ECIAI1_1483, ECIAI1_4302, ECIAI1_4234, ECIAI1_3117

Subsystem: chitin degradation to ethanol